Pathway: Integrated stress response (ISR) signaling pathway - Acinetobacter sp. NyZ410
KEGG pathway acny04156
Organism: Acinetobacter sp. NyZ410 (Prokaryotes > Bacteria > other Gammaproteobacteria > Acinetobacter)
Projected from a reference pathway through KEGG orthologs, so not all of it need apply to this organism.
Only part of this genome's gene assignments is listed here.
Class: Cellular Processes > Cell growth and death

Genes
dnaK (MTO68_22925): molecular chaperone DnaK [K04043]
groL (MTO68_05430): chaperonin GroEL [K04077; EC 5.6.1.7]
